Pathway: Carbon metabolism - Rickettsia sp. MEAM1 (Bemisia tabaci)
KEGG pathway ric01200
Organism: Rickettsia sp. MEAM1 (Bemisia tabaci) (Prokaryotes > Bacteria > Alphaproteobacteria > Rickettsia)
Derived from the reference map by orthology, which does not show that the pathway is active here.
Only part of this genome's gene assignments is listed here.
Class: Pathway map

## Citrate cycle, second carbon oxidation, 2-oxoglutarate => oxaloacetate (module M00011, complete in this genome)
(1) 2-Oxoglutarate + Enzyme N6-(lipoyl)lysine => [Dihydrolipoyllysine-residue succinyltransferase] S-succinyldihydrolipoyllysine. 2-Oxoglutarate + Thiamin diphosphate <=> 3-Carboxy-1-hydroxypropyl-ThPP + CO2 (R00621, EC 1.2.4.2). Catalysed by 2-oxoglutarate dehydrogenase E1 component: BA173_05195. Then: 3-Carboxy-1-hydroxypropyl-ThPP + Enzyme N6-(lipoyl)lysine <=> [Dihydrolipoyllysine-residue succinyltransferase] S-succinyldihydrolipoyllysine + Thiamin diphosphate (R03316, EC 1.2.4.2). Catalysed by 2-oxoglutarate dehydrogenase E1 component: BA173_05195. Alternatively: 2-Oxoglutarate + Enzyme N6-(lipoyl)lysine <=> [Dihydrolipoyllysine-residue succinyltransferase] S-succinyldihydrolipoyllysine + CO2 (R01700, EC 1.2.4.2). Catalysed by 2-oxoglutarate dehydrogenase E1 component: BA173_05195.
(2) [Dihydrolipoyllysine-residue succinyltransferase] S-succinyldihydrolipoyllysine => Succinyl-CoA + Enzyme N6-(dihydrolipoyl)lysine. Succinyl-CoA + Enzyme N6-(dihydrolipoyl)lysine <=> CoA + [Dihydrolipoyllysine-residue succinyltransferase] S-succinyldihydrolipoyllysine (R02570, EC 2.3.1.61). Catalysed by 2-oxoglutarate dehydrogenase E2 component (dihydrolipoamide succinyltransferase): BA173_05200.
(3) Enzyme N6-(dihydrolipoyl)lysine => Enzyme N6-(lipoyl)lysine. Enzyme N6-(dihydrolipoyl)lysine + NAD+ <=> Enzyme N6-(lipoyl)lysine + NADH + H+ (R07618, EC 1.8.1.4). Catalysed by dihydrolipoyl dehydrogenase: BA173_04140, BA173_06690.
(4) Succinyl-CoA <=> Succinate. ATP + Succinate + CoA <=> ADP + Orthophosphate + Succinyl-CoA (R00405, EC 6.2.1.5). Catalysed by succinyl-CoA synthetase alpha subunit: BA173_02380; succinyl-CoA synthetase beta subunit: BA173_02375.
(5) Succinate <=> Fumarate. Quinone + Succinate <=> Hydroquinone + Fumarate (R02164, EC 1.3.5.1). Catalysed by succinate dehydrogenase flavoprotein subunit: BA173_04830; succinate dehydrogenase iron-sulfur subunit: BA173_04020.
(6) Fumarate <=> (S)-Malate. (S)-Malate <=> Fumarate + H2O (R01082, EC 4.2.1.2). Catalysed by fumarate hydratase, class II: BA173_05380.
(7) (S)-Malate <=> Oxaloacetate. (S)-Malate + NAD+ <=> Oxaloacetate + NADH + H+ (R00342, EC 1.1.1.37). Catalysed by malate dehydrogenase: BA173_06050.

## Citrate cycle, first carbon oxidation, oxaloacetate => 2-oxoglutarate (module M00010, complete in this genome)
(1) Oxaloacetate + Acetyl-CoA <=> Citrate. Citrate + CoA <=> Acetyl-CoA + H2O + Oxaloacetate (R00351, EC 2.3.3.1). Catalysed by citrate synthase: BA173_02045.
(2) Citrate => Isocitrate. Citrate <=> cis-Aconitate + H2O (R01325, EC 4.2.1.3). Catalysed by aconitate hydratase A / 2-methylisocitrate dehydratase: BA173_03715. Then: Isocitrate <=> cis-Aconitate + H2O (R01900, EC 4.2.1.3). Catalysed by aconitate hydratase A / 2-methylisocitrate dehydratase: BA173_03715. Alternatively: Citrate <=> Isocitrate (R01324, EC 4.2.1.3). Catalysed by aconitate hydratase A / 2-methylisocitrate dehydratase: BA173_03715.
(3) Isocitrate => 2-Oxoglutarate. Isocitrate + NADP+ <=> Oxalosuccinate + NADPH + H+ (R01899, EC 1.1.1.42). Catalysed by isocitrate dehydrogenase: BA173_01935. Then: Oxalosuccinate <=> 2-Oxoglutarate + CO2 (R00268, EC 1.1.1.42). Catalysed by isocitrate dehydrogenase: BA173_01935. Alternatively: Isocitrate + NADP+ <=> 2-Oxoglutarate + CO2 + NADPH + H+ (R00267, EC 1.1.1.42). Catalysed by isocitrate dehydrogenase: BA173_01935.

## CAM (Crassulacean acid metabolism), light (module M00169, complete in this genome)
(1) (S)-Malate <=> Pyruvate + CO2. (S)-Malate + NADP+ <=> Pyruvate + CO2 + NADPH + H+ (R00216, EC 1.1.1.40). Catalysed by malate dehydrogenase (oxaloacetate-decarboxylating)(NADP+): BA173_05980.
(2) Pyruvate => Phosphoenolpyruvate. ATP + Pyruvate + Orthophosphate <=> AMP + Phosphoenolpyruvate + Diphosphate (R00206, EC 2.7.9.1). Catalysed by pyruvate, orthophosphate dikinase: BA173_04530.

## Further reactions
- Propanoyl-CoA => (S)-Methylmalonyl-CoA. ATP + Propanoyl-CoA + HCO3- <=> ADP + Orthophosphate + (S)-Methylmalonyl-CoA (R01859, EC 6.4.1.3). Catalysed by propionyl-CoA carboxylase alpha subunit: BA173_00480; propionyl-CoA carboxylase beta subunit: BA173_00490.
- Acetoacetyl-CoA <=> Acetyl-CoA. 2 Acetyl-CoA <=> CoA + Acetoacetyl-CoA (R00238, EC 2.3.1.9). Catalysed by acetyl-CoA C-acetyltransferase: BA173_03780.
- Acetoacetyl-CoA <=> (R)-3-Hydroxybutanoyl-CoA. (R)-3-Hydroxybutanoyl-CoA + NADP+ <=> Acetoacetyl-CoA + NADPH + H+ (R01977, EC 1.1.1.36). Catalysed by acetoacetyl-CoA reductase: BA173_03665.
- Glycine => L-Serine. 5,10-Methylenetetrahydrofolate + Glycine + H2O <=> Tetrahydrofolate + L-Serine (R00945, EC 2.1.2.1). Catalysed by glycine hydroxymethyltransferase: glyA (BA173_01520).
- Glycine => Ammonia. Glycine + Tetrahydrofolate + NAD+ <=> 5,10-Methylenetetrahydrofolate + Ammonia + CO2 + NADH + H+ (R01221, EC 1.4.1.27). Catalysed by dihydrolipoyl dehydrogenase: BA173_04140, BA173_06690.
- 10-Formyltetrahydrofolate => 5,10-Methenyltetrahydrofolate. 5,10-Methenyltetrahydrofolate + H2O <=> 10-Formyltetrahydrofolate + H+ (R01655, EC 3.5.4.9). Catalysed by methylenetetrahydrofolate dehydrogenase (NADP+) / methenyltetrahydrofolate cyclohydrolase: BA173_06930.
- 5,10-Methenyltetrahydrofolate => 5,10-Methylenetetrahydrofolate. 5,10-Methylenetetrahydrofolate + NADP+ <=> 5,10-Methenyltetrahydrofolate + NADPH (R01220, EC 1.5.1.5). Catalysed by methylenetetrahydrofolate dehydrogenase (NADP+) / methenyltetrahydrofolate cyclohydrolase: BA173_06930.
- Dihydrolipoylprotein => Lipoylprotein. Dihydrolipoylprotein + NAD+ <=> Lipoylprotein + NADH + H+ (R03815, EC 1.8.1.4). Catalysed by dihydrolipoyl dehydrogenase: BA173_04140, BA173_06690.
- (Z)-But-2-ene-1,2,3-tricarboxylate <=> (2S,3R)-3-Hydroxybutane-1,2,3-tricarboxylate. (2S,3R)-3-Hydroxybutane-1,2,3-tricarboxylate <=> (Z)-But-2-ene-1,2,3-tricarboxylate + H2O (R04425, EC 4.2.1.99). Catalysed by aconitate hydratase A / 2-methylisocitrate dehydratase: BA173_03715.
- Pyruvate => Acetyl-CoA. Pyruvate + CoA + NAD+ <=> Acetyl-CoA + CO2 + NADH + H+ (R00209, EC 1.2.1.104). Catalysed by pyruvate dehydrogenase E1 component subunit alpha: BA173_02725; pyruvate dehydrogenase E1 component subunit beta: BA173_02730; dihydrolipoyl dehydrogenase: BA173_04140, BA173_06690; pyruvate dehydrogenase E2 component (dihydrolipoyllysine-residue acetyltransferase): BA173_02020.
- 2-Oxoglutarate => Succinyl-CoA. 2-Oxoglutarate + CoA + NAD+ <=> Succinyl-CoA + CO2 + NADH + H+ (R08549, EC 1.2.1.105). Catalysed by 2-oxoglutarate dehydrogenase E1 component: BA173_05195; dihydrolipoyl dehydrogenase: BA173_04140, BA173_06690; 2-oxoglutarate dehydrogenase E2 component (dihydrolipoamide succinyltransferase): BA173_05200.

## Modules complete in this genome
- Citrate cycle, first carbon oxidation, oxaloacetate => 2-oxoglutarate (M00010)
- Citrate cycle, second carbon oxidation, 2-oxoglutarate => oxaloacetate (M00011)
- Pyruvate oxidation, pyruvate => acetyl-CoA (M00307)
- CAM (Crassulacean acid metabolism), light (M00169)
